reduced_model_S14 (LewisLabUCSD/iCHO3K): R GROUP SYNTHESIS
Organism: an organism or community that the file does not name
3 reactions.

1. R group artificial flux
   tetradecanoyl-coa (n-c14:0coa) [cytosol] → 0.125 coenzyme a [mitochondrion] + 0.875 R group 1 Coenzyme A [cytosol]

2. R group artificial flux
   0.25 coenzyme a [mitochondrion] + 2 proton [mitochondrion] + 2 nicotinamide adenine dinucleotide phosphate - reduced [mitochondrion] + 2 flavin adenine dinucleotide reduced [mitochondrion] + c20:4-coa [cytosol] → 2 nicotinamide adenine dinucleotide phosphate [mitochondrion] + 2 flavin adenine dinucleotide oxidized [mitochondrion] + 1.25 r group 2 coenzyme a [cytosol]

3. R group to palmitate conversion
   rtotal3coa c ⇌ palmitoyl-coa (n-c16:0coa)  (mitochondrion)